A KEGG organism pathway
Organism: Baekduia alba (Prokaryotes > Bacteria > Actinomycetota > Baekduia)
The steps and any description are KEGG's general ones. This genome's genes are matched to them by orthology.

## Reaction sequence 1
1) ADP => dADP. dADP + Thioredoxin disulfide + H2O <=> Thioredoxin + ADP (R02017, EC 1.17.4.1). Catalysed by ribonucleoside-diphosphate reductase alpha chain: nrdJ (DSM104299_05295); ribonucleoside-diphosphate reductase beta chain: DSM104299_01117, nrdB (DSM104299_01432).
2) dADP <=> dATP. ATP + dADP <=> ADP + dATP (R01137, EC 2.7.4.6). Catalysed by nucleoside-diphosphate kinase: ndk (DSM104299_03748).
3) New starting compound: GDP => dGDP. dGDP + Thioredoxin disulfide + H2O <=> GDP + Thioredoxin (R02019, EC 1.17.4.1). Catalysed by ribonucleoside-diphosphate reductase alpha chain: nrdJ; ribonucleoside-diphosphate reductase beta chain: DSM104299_01117, nrdB.
4) dGDP <=> dGTP. ATP + dGDP <=> ADP + dGTP (R01857, EC 2.7.4.6). Catalysed by nucleoside-diphosphate kinase: ndk.
5) New starting compound: CDP => dCDP. dCDP + Thioredoxin disulfide + H2O <=> Thioredoxin + CDP (R02024, EC 1.17.4.1). Catalysed by ribonucleoside-diphosphate reductase alpha chain: nrdJ; ribonucleoside-diphosphate reductase beta chain: DSM104299_01117, nrdB.
6) dCDP <=> dCTP. ATP + dCDP <=> ADP + dCTP (R02326, EC 2.7.4.6). Catalysed by nucleoside-diphosphate kinase: ndk.
7) New starting compound: UDP <=> dUDP. dUDP + Thioredoxin disulfide + H2O <=> Thioredoxin + UDP (R02018, EC 1.17.4.1). Catalysed by ribonucleoside-diphosphate reductase alpha chain: nrdJ; ribonucleoside-diphosphate reductase beta chain: DSM104299_01117, nrdB.
8) dUDP <=> dUTP. ATP + dUDP <=> ADP + dUTP (R02331, EC 2.7.4.6). Catalysed by nucleoside-diphosphate kinase: ndk.

## Reaction sequence 2
1) UDP <=> dUDP. Reaction R02018 (nrdJ, DSM104299_01117, nrdB), as in step 7 of reaction sequence 1.
2) dUDP <=> dUTP. Reaction R02331 (ndk), as in step 8 of reaction sequence 1.
3) dUTP => dUMP. dUTP + H2O <=> dUMP + Diphosphate (R02100, EC 3.6.1.23). Catalysed by dUTP diphosphatase: dut (DSM104299_02915).
4) dUMP => dTMP. dUMP + 5,10-Methylenetetrahydrofolate <=> Dihydrofolate + dTMP (R02101, EC 2.1.1.45). Catalysed by thymidylate synthase: thyA (DSM104299_02501). Alternatively: 5,10-Methylenetetrahydrofolate + dUMP + NADPH + H+ <=> Tetrahydrofolate + dTMP + NADP+ (R06613, EC 2.1.1.148). Catalysed by thymidylate synthase (FAD): thyX (DSM104299_00741).
5) dTMP => dTDP. ATP + dTMP <=> ADP + dTDP (R02094, EC 2.7.4.9). Catalysed by dTMP kinase: tmk (DSM104299_05292).
6) dTDP <=> dTTP. ATP + dTDP <=> ADP + dTTP (R02093, EC 2.7.4.6). Catalysed by nucleoside-diphosphate kinase: ndk.

## Reaction sequence 3
1) IMP => Xanthosine 5'-phosphate. IMP + NAD+ + H2O <=> Xanthosine 5'-phosphate + NADH + H+ (R01130, EC 1.1.1.205). Catalysed by IMP dehydrogenase: DSM104299_04330.
2) Xanthosine 5'-phosphate => GMP. ATP + Xanthosine 5'-phosphate + Ammonia <=> AMP + Diphosphate + GMP (R01230, EC 6.3.5.2). Catalysed by GMP synthase (glutamine-hydrolysing): guaA (DSM104299_04329). Alternatively: ATP + Xanthosine 5'-phosphate + L-Glutamine + H2O <=> AMP + Diphosphate + GMP + L-Glutamate (R01231, EC 6.3.5.2). Catalysed by GMP synthase (glutamine-hydrolysing): guaA.
3) GMP <=> GDP. ATP + GMP <=> ADP + GDP (R00332, EC 2.7.4.8). Catalysed by guanylate kinase: gmk (DSM104299_02972).
4) GDP <=> GTP. ATP + GDP <=> ADP + GTP (R00330, EC 2.7.4.6). Catalysed by nucleoside-diphosphate kinase: ndk.

## Reaction sequence 4
1) UMP <=> UDP. ATP + UMP <=> ADP + UDP (R00158, EC 2.7.4.22). Catalysed by uridylate kinase: pyrH (DSM104299_02668).
2) UDP <=> UTP. ATP + UDP <=> ADP + UTP (R00156, EC 2.7.4.6). Catalysed by nucleoside-diphosphate kinase: ndk.
3) UTP => CTP. ATP + UTP + Ammonia <=> ADP + Orthophosphate + CTP (R00571, EC 6.3.4.2). Catalysed by CTP synthase: pyrG_2 (DSM104299_03079). Alternatively: ATP + UTP + L-Glutamine + H2O <=> ADP + Orthophosphate + CTP + L-Glutamate (R00573, EC 6.3.4.2). Catalysed by CTP synthase: pyrG_2.
4) CTP <=> CDP. ATP + CDP <=> ADP + CTP (R00570, EC 2.7.4.6). Catalysed by nucleoside-diphosphate kinase: ndk.

## Reaction sequence 5 (genes listed for only part of it)
1) AMP => IMP. Reaction R00181. No gene is listed for this step.
2) IMP => Inosine. IMP + H2O <=> Inosine + Orthophosphate (R01126, EC 3.1.3.5). Catalysed by 5'-nucleotidase: yhcR (DSM104299_05380); 5'-nucleotidase: hdpA (DSM104299_01543); 5'/3'-nucleotidase: surE (DSM104299_04835).
3) From the substrate of step 1: AMP => Adenosine. AMP + H2O <=> Adenosine + Orthophosphate (R00183, EC 3.1.3.5). Catalysed by 5'-nucleotidase: yhcR; 5'-nucleotidase: hdpA; 5'/3'-nucleotidase: surE.
4) Adenosine => Inosine. Adenosine + H2O <=> Inosine + Ammonia (R01560, EC 3.5.4.4). Catalysed by adenosine deaminase: DSM104299_01192; purine-nucleoside/S-methyl-5'-thioadenosine phosphorylase / adenosine deaminase: yfiH (DSM104299_02657).
5) Inosine <=> Hypoxanthine. Inosine + Orthophosphate <=> Hypoxanthine + alpha-D-Ribose 1-phosphate (R01863, EC 2.4.2.1). Catalysed by purine-nucleoside phosphorylase: xapA (DSM104299_01190); purine-nucleoside phosphorylase: deoD (DSM104299_04624); purine-nucleoside/S-methyl-5'-thioadenosine phosphorylase / adenosine deaminase: yfiH.
6) Hypoxanthine => Xanthine. Hypoxanthine + NAD+ + H2O <=> Xanthine + NADH + H+ (R01768, EC 1.17.1.4). Catalysed by xanthine dehydrogenase YagR molybdenum-binding subunit: paoC (DSM104299_05630); xanthine dehydrogenase YagS FAD-binding subunit: paoB (DSM104299_05631); xanthine dehydrogenase YagT iron-sulfur-binding subunit: paoA (DSM104299_05632).
7) Xanthine => Urate. Xanthine + NAD+ + H2O <=> Urate + NADH + H+ (R02103, EC 1.17.1.4). Catalysed by xanthine dehydrogenase YagR molybdenum-binding subunit: paoC; xanthine dehydrogenase YagS FAD-binding subunit: paoB; xanthine dehydrogenase YagT iron-sulfur-binding subunit: paoA.

## Reaction sequence 6
1) IMP => N6-(1,2-Dicarboxyethyl)-AMP. GTP + IMP + L-Aspartate <=> GDP + Orthophosphate + N6-(1,2-Dicarboxyethyl)-AMP (R01135, EC 6.3.4.4). Catalysed by adenylosuccinate synthase: purA (DSM104299_05809).
2) N6-(1,2-Dicarboxyethyl)-AMP => AMP. N6-(1,2-Dicarboxyethyl)-AMP <=> Fumarate + AMP (R01083, EC 4.3.2.2). Catalysed by adenylosuccinate lyase: purB (DSM104299_00371).
3) AMP <=> ADP. ATP + AMP <=> 2 ADP (R00127, EC 2.7.4.3). Catalysed by adenylate kinase: adk (DSM104299_04852).
4) ADP <=> ATP. ATP + NDP <=> ADP + Nucleoside triphosphate (R00331, EC 2.7.4.6). Catalysed by nucleoside-diphosphate kinase: ndk.

## Reaction sequence 7 (genes listed for only part of it)
1) GMP => Guanosine. GMP + H2O <=> Guanosine + Orthophosphate (R01227, EC 3.1.3.5). Catalysed by 5'-nucleotidase: yhcR; 5'-nucleotidase: hdpA; 5'/3'-nucleotidase: surE.
2) Guanosine <=> Guanine. Guanosine + Orthophosphate <=> Guanine + alpha-D-Ribose 1-phosphate (R02147, EC 2.4.2.1). Catalysed by purine-nucleoside phosphorylase: xapA; purine-nucleoside phosphorylase: deoD; purine-nucleoside/S-methyl-5'-thioadenosine phosphorylase / adenosine deaminase: yfiH.
3) Guanine => Xanthine. Reaction R01676. No gene is listed for this step.
4) Xanthine => Urate. Reaction R02103 (paoC, paoB, paoA), as in step 7 of reaction sequence 5.

## Further reactions
* Adenine <=> AMP. AMP + Diphosphate <=> Adenine + 5-Phospho-alpha-D-ribose 1-diphosphate (R00190, EC 2.4.2.7). Catalysed by adenine phosphoribosyltransferase: apt (DSM104299_02699).
* Adenine => Hypoxanthine. Adenine + H2O <=> Hypoxanthine + Ammonia (R01244, EC 3.5.4.2). Catalysed by adenine deaminase: ade (DSM104299_04956).
* Hypoxanthine => IMP. IMP + Diphosphate <=> Hypoxanthine + 5-Phospho-alpha-D-ribose 1-diphosphate (R01132, EC 2.4.2.8). Catalysed by hypoxanthine phosphoribosyltransferase: hpt (DSM104299_04618).
* dGTP => Deoxyguanosine. dGTP + H2O <=> Deoxyguanosine + Triphosphate (R01856, EC 3.1.5.1). Catalysed by dGTPase: DSM104299_03066.
* dGMP => Deoxyguanosine. dGMP + H2O <=> Deoxyguanosine + Orthophosphate (R01968, EC 3.1.3.5, 3.1.3.89). Catalysed by 5'-nucleotidase: yhcR; 5'-nucleotidase: hdpA; 5'/3'-nucleotidase: surE; 5'-nucleotidase: DSM104299_00932.
* Deoxyguanosine <=> Guanine. Deoxyguanosine + Orthophosphate <=> Guanine + 2-Deoxy-D-ribose 1-phosphate (R01969, EC 2.4.2.1). Catalysed by purine-nucleoside phosphorylase: xapA; purine-nucleoside phosphorylase: deoD.
* Guanine => GMP. GMP + Diphosphate <=> Guanine + 5-Phospho-alpha-D-ribose 1-diphosphate (R01229, EC 2.4.2.8). Catalysed by hypoxanthine phosphoribosyltransferase: hpt.
* dGMP <=> dGDP. ATP + dGMP <=> ADP + dGDP (R02090, EC 2.7.4.8). Catalysed by guanylate kinase: gmk.
* Cytosine => Uracil. Cytosine + H2O <=> Uracil + Ammonia (R00974, EC 3.5.4.1). Catalysed by cytosine/creatinine deaminase: codAch2 (DSM104299_03347).
* Uracil => UMP. UMP + Diphosphate <=> Uracil + 5-Phospho-alpha-D-ribose 1-diphosphate (R00966, EC 2.4.2.9). Catalysed by uracil phosphoribosyltransferase: upp (DSM104299_01188); pyrimidine operon attenuation protein / uracil phosphoribosyltransferase: pyrR (DSM104299_02980).
* UMP => Uridine. UMP + H2O <=> Uridine + Orthophosphate (R00963, EC 3.1.3.5). Catalysed by 5'-nucleotidase: yhcR; 5'-nucleotidase: hdpA; 5'/3'-nucleotidase: surE.
* Uridine => Uracil. Uridine + H2O <=> Uracil + D-Ribose (R01080, EC 3.2.2.3, 3.2.2.8). Catalysed by pyrimidine-specific ribonucleoside hydrolase: rihA (DSM104299_04264).
* CMP => Cytidine. CMP + H2O <=> Cytidine + Orthophosphate (R00511, EC 3.1.3.5). Catalysed by 5'-nucleotidase: yhcR; 5'-nucleotidase: hdpA; 5'/3'-nucleotidase: surE.
* CMP <=> CDP. ATP + CMP <=> ADP + CDP (R00512, EC 2.7.4.25). Catalysed by CMP/dCMP kinase: cmk (DSM104299_02394).
* Cytidine => Cytosine. Cytidine + H2O <=> Cytosine + D-Ribose (R02137, EC 3.2.2.8). Catalysed by pyrimidine-specific ribonucleoside hydrolase: rihA.
* dCMP => dUMP. dCMP + H2O <=> dUMP + Ammonia (R01663, EC 3.5.4.12). Catalysed by dCMP deaminase: DSM104299_02499.
* dUMP => dUDP. ATP + dUMP <=> ADP + dUDP (R02098, EC 2.7.4.9). Catalysed by dTMP kinase: tmk.
* dUMP => Deoxyuridine. dUMP + H2O <=> Deoxyuridine + Orthophosphate (R02102, EC 3.1.3.5, 3.1.3.89). Catalysed by 5'-nucleotidase: yhcR; 5'-nucleotidase: hdpA; 5'/3'-nucleotidase: surE; 5'-nucleotidase: DSM104299_00932.
* dCMP => Deoxycytidine. dCMP + H2O <=> Deoxycytidine + Orthophosphate (R01664, EC 3.1.3.5, 3.1.3.89). Catalysed by 5'-nucleotidase: yhcR; 5'-nucleotidase: hdpA; 5'/3'-nucleotidase: surE; 5'-nucleotidase: DSM104299_00932.
* dCMP <=> dCDP. ATP + dCMP <=> ADP + dCDP (R01665, EC 2.7.4.25). Catalysed by CMP/dCMP kinase: cmk.
* dTMP => Thymidine. dTMP + H2O <=> Thymidine + Orthophosphate (R01569, EC 3.1.3.5, 3.1.3.89). Catalysed by 5'-nucleotidase: yhcR; 5'-nucleotidase: hdpA; 5'/3'-nucleotidase: surE; 5'-nucleotidase: DSM104299_00932.
* Thymidine <=> Thymine. Thymidine + Orthophosphate <=> Thymine + 2-Deoxy-D-ribose 1-phosphate (R01570, EC 2.4.2.4). Catalysed by thymidine phosphorylase: deoA (DSM104299_01191).
* dTTP => dTMP. dTTP + H2O <=> dTMP + Diphosphate (R11323, EC 3.6.1.9). Catalysed by nucleoside triphosphate diphosphatase: mazG (DSM104299_01100).
* Adenosine <=> Adenine. Adenosine + Orthophosphate <=> Adenine + alpha-D-Ribose 1-phosphate (R01561, EC 2.4.2.1). Catalysed by purine-nucleoside phosphorylase: xapA; purine-nucleoside phosphorylase: deoD; purine-nucleoside/S-methyl-5'-thioadenosine phosphorylase / adenosine deaminase: yfiH.
* Xanthine => Xanthosine 5'-phosphate. Xanthosine 5'-phosphate + Diphosphate <=> Xanthine + 5-Phospho-alpha-D-ribose 1-diphosphate (R02142, EC 2.4.2.8). Catalysed by hypoxanthine phosphoribosyltransferase: hpt.
* Xanthosine 5'-phosphate => Xanthosine. Xanthosine 5'-phosphate + H2O <=> Xanthosine + Orthophosphate (R02719, EC 3.1.3.5). Catalysed by 5'-nucleotidase: yhcR; 5'-nucleotidase: hdpA; 5'/3'-nucleotidase: surE.
* Xanthosine <=> Xanthine. Xanthosine + Orthophosphate <=> Xanthine + alpha-D-Ribose 1-phosphate (R02297, EC 2.4.2.1). Catalysed by purine-nucleoside phosphorylase: xapA; purine-nucleoside phosphorylase: deoD.
* ATP => AMP. ATP + H2O <=> AMP + Diphosphate (R00087, EC 3.6.1.9). Catalysed by nucleoside triphosphate diphosphatase: mazG.
* GTP => GMP. GTP + H2O <=> GMP + Diphosphate (R00426, EC 3.6.1.9). Catalysed by nucleoside triphosphate diphosphatase: mazG.
* UTP => UMP. UTP + H2O <=> UMP + Diphosphate (R00662, EC 3.6.1.9). Catalysed by nucleoside triphosphate diphosphatase: mazG.
* CTP => CMP. CTP + H2O <=> CMP + Diphosphate (R00515, EC 3.6.1.9). Catalysed by nucleoside triphosphate diphosphatase: mazG.
* XTP => Xanthosine 5'-phosphate. XTP + H2O <=> Xanthosine 5'-phosphate + Diphosphate (R02720, EC 3.6.1.66). Catalysed by XTP/dITP diphosphohydrolase: DSM104299_04338.
* dIDP <=> dITP. ATP + dIDP <=> ADP + dITP (R03530, EC 2.7.4.6). Catalysed by nucleoside-diphosphate kinase: ndk.
* dITP => 2'-Deoxyinosine 5'-phosphate. dITP + H2O <=> 2'-Deoxyinosine 5'-phosphate + Diphosphate (R03531, EC 3.6.1.66). Catalysed by XTP/dITP diphosphohydrolase: DSM104299_04338.
* 2'-Deoxyinosine 5'-phosphate => Deoxyinosine. 2'-Deoxyinosine 5'-phosphate + H2O <=> Deoxyinosine + Orthophosphate (R12958, EC 3.1.3.5, 3.1.3.89). Catalysed by 5'-nucleotidase: yhcR; 5'-nucleotidase: hdpA; 5'/3'-nucleotidase: surE; 5'-nucleotidase: DSM104299_00932.
* Deoxyinosine <=> Hypoxanthine. Deoxyinosine + Orthophosphate <=> Hypoxanthine + 2-Deoxy-D-ribose 1-phosphate (R02748, EC 2.4.2.1). Catalysed by purine-nucleoside phosphorylase: xapA; purine-nucleoside phosphorylase: deoD.
* IDP <=> ITP. ATP + IDP <=> ADP + ITP (R00722, EC 2.7.4.6). Catalysed by nucleoside-diphosphate kinase: ndk.
* dAMP <=> dADP. ATP + dAMP <=> ADP + dADP (R01547, EC 2.7.4.3). Catalysed by adenylate kinase: adk.
* dAMP => Deoxyadenosine. dAMP + H2O <=> Deoxyadenosine + Orthophosphate (R02088, EC 3.1.3.5, 3.1.3.89). Catalysed by 5'-nucleotidase: yhcR; 5'-nucleotidase: hdpA; 5'/3'-nucleotidase: surE; 5'-nucleotidase: DSM104299_00932.
* Deoxyadenosine => Deoxyinosine. Deoxyadenosine + H2O <=> Deoxyinosine + Ammonia (R02556, EC 3.5.4.4). Catalysed by adenosine deaminase: DSM104299_01192.
* Deoxyadenosine <=> Adenine. Deoxyadenosine + Orthophosphate <=> Adenine + 2-Deoxy-D-ribose 1-phosphate (R02557, EC 2.4.2.1). Catalysed by purine-nucleoside phosphorylase: xapA; purine-nucleoside phosphorylase: deoD.

The pathway described above: Nucleotide metabolism - Baekduia alba
KEGG pathway bala01232
Class: Pathway map

## Modules complete in this genome
* Adenine ribonucleotide biosynthesis, IMP => ADP,ATP (M00049)
* Guanine ribonucleotide biosynthesis, IMP => GDP,GTP (M00050)
* Pyrimidine ribonucleotide biosynthesis, UMP => UDP/UTP,CDP/CTP (M00052)
* Deoxyribonucleotide biosynthesis, ADP/GDP/CDP/UDP => dATP/dGTP/dCTP/dUTP (M00053)
* Pyrimidine deoxyribonucleotide biosynthesis, UDP => dTTP (M00938)
* Adenine ribonucleotide degradation, AMP => Urate (M00958)
